# Cardiolipin Biosynthesis CL(10:0/13:0/i-19:0/i-21:0) (SMP0177393, PW179085)

Organism: Homo sapiens
Category: Metabolite Pathway / Metabolic

## Description
Cardiolipin (CL) is an important component of the inner mitochondrial membrane where it constitutes about 20% of the total lipid composition. It is essential for the optimal function of numerous enzymes that are involved in mitochondrial energy metabolism (Wikipedia). Cardiolipin biosynthesis occurs mainly in the mitochondria, but there also exists an alternative synthesis route for CDP-diacylglycerol that takes place in the endoplasmic reticulum. This second route may supplement this pathway. All membrane-localized enzymes are coloured dark green in the image. First, dihydroxyacetone phosphate (or glycerone phosphate) from glycolysis is used by the cytosolic enzyme glycerol-3-phosphate dehydrogenase [NAD(+)] to synthesize sn-glycerol 3-phosphate. Second, the mitochondrial outer membrane enzyme glycerol-3-phosphate acyltransferase esterifies an acyl-group to the sn-1 position of sn-glycerol 3-phosphate to form 1-acyl-sn-glycerol 3-phosphate (lysophosphatidic acid or LPA). Third, the enzyme 1-acyl-sn-glycerol-3-phosphate acyltransferase converts LPA into phosphatidic acid (PA or 1,2-diacyl-sn-glycerol 3-phosphate) by esterifying an acyl-group to the sn-2 position of the glycerol backbone. PA is then transferred to the inner mitochondrial membrane to continue cardiolipin synthesis. Fourth, magnesium-dependent phosphatidate cytidylyltransferase catalyzes the conversion of PA into CDP-diacylglycerol. Fifth, CDP-diacylglycerol--glycerol-3-phosphate 3-phosphatidyltransferase synthesizes phosphatidylglycerophosphate (PGP). Sixth, phosphatidylglycerophosphatase and protein-tyrosine phosphatase dephosphorylates PGP to form phosphatidylglycerol (PG). Last, cardiolipin synthase catalyzes the synthesis of cardiolipin by transferring a phosphatidyl group from a second CDP-diacylglycerol to PG. It requires a divalent metal cation cofactor.

## Reactions among these elements
1. Dihydroxyacetone phosphate + NADH => Glycerol 3-phosphate + NAD; catalyst: Glycerol-3-phosphate dehydrogenase [NAD(+)], cytoplasmic (GPD1)
2. Decanoyl-CoA + Glycerol 3-phosphate => Coenzyme A + LysoPA(10:0/0:0); catalyst: Glycerol-3-phosphate acyltransferase (GPAM), glycerol-3-phosphate acyltransferase
3. LysoPA(10:0/0:0) + Tridecanoyl-CoA => Coenzyme A + PA(10:0/13:0); catalyst: 1-Acyl-sn-glycerol-3-phosphate acyltransferase epsilon

## Proteins
Glycerol-3-phosphate dehydrogenase [NAD(+)], cytoplasmic (GPD1, P21695); 1-Acyl-sn-glycerol-3-phosphate acyltransferase epsilon (AGPAT5, Q9NUQ2); Phosphatidate cytidylyltransferase 2 (CDS2, O95674); CDP-diacylglycerol--glycerol-3-phosphate 3-phosphatidyltransferase, mitochondrial (PGS1, Q32NB8); Phosphatidylglycerophosphatase and protein-tyrosine phosphatase 1 (PTPMT1, Q8WUK0); Cardiolipin synthase (CRLS1, Q9UJA2); Glycerol-3-phosphate acyltransferase

## Genes in the diagram
GPAM

## Metabolites
CDP-DG(i-19:0/i-21:0); Coenzyme A; Cytidine monophosphate; Cytidine triphosphate; Decanoyl-CoA; Dihydroxyacetone phosphate; Glycerol 3-phosphate; Hydrogen Ion; LysoPA(10:0/0:0); NAD; NADH; PA(10:0/13:0); PG(16:0/16:0); Phosphate; Pyrophosphate; Tridecanoyl-CoA; Water

## References
PMID 16678169, PMID 21173190, PMID 22409430, PMID 18238778, PMID 16460752, PMID 24549054, PMID 7772607, PMID 14702039, PMID 17974005